Peptidoglycan biosynthesis in Buchnera aphidicola (Cinara tujafilina)
Subsystem of Path2Models BMID000000140696, a genome-scale metabolic model of Buchnera aphidicola (Cinara tujafilina). It holds 8 reactions and 8 genes.
The model assigns no subsystems; reactions are grouped by the KEGG pathway of their KEGG reaction, so a group may be only a fragment of its pathway. Arrows are two-way because the pipeline did not curate directions.

reaction | equation | compartment | EC | gene rule | PMID
MNXR55985_i: UDP-N-acetyl-D-glucosamine:undecaprenyl-diphospho-N-acetylmuramoyl-L-alanyl-gamma-D-glutamyl-meso-2,6-diaminopimeloyl-D-alanyl-D-alanine 4-beta-N-acetylglucosaminlytransferase | H(+) + N-acetylmuramoyl-L-alanyl-D-glutamyl-meso-2,6-diaminopimelyl-D-alanyl-D-alanine-diphosphoundecaprenyl-N-acetylglucosamine + UDP ⇌ N-acetylmuramoyl-L-alanyl-D-glutamyl-meso-2,6-diaminopimelyl-D-alanyl-D-alanine-diphosphoundecaprenol + UDP-N-acetyl-alpha-D-glucosamine(2-) | intracellular | 2.4.1.227 | MetaCyc_BU216_MONOMER | -
MNXR55980_i: Phosphoenolpyruvate:UDP-N-acetyl-D-glucosamine 1-carboxyvinyl-transferase | UDP-N-acetyl-alpha-D-glucosamine(2-) + phosphoenolpyruvate ⇌ UDP-N-acetyl-3-O-(1-carboxylatovinyl)-alpha-D-glucosamine + phosphate | intracellular | 2.5.1.7 | MetaCyc_BU386_MONOMER | -
MNXR55988_i: UDP-N-acetylmuramate:NADP+ oxidoreductase | H(+) + UDP-N-acetyl-3-O-(1-carboxylatovinyl)-alpha-D-glucosamine + NADPH ⇌ NADP(+) + UDP-N-acetyl-alpha-D-muramate | intracellular | 1.1.1.158 | MetaCyc_BU045_MONOMER | -
MNXR55986_i: UDP-N-acetylmuramate:L-alanine ligase (ADP-forming) | H(+) + UDP-N-acetylmuramoyl-L-alaninate(3-) + ADP + phosphate ⇌ ATP + L-alanine zwitterion + UDP-N-acetyl-alpha-D-muramate | intracellular | 6.3.2.8 | MetaCyc_BU215_MONOMER | -
MNXR36199_i: UDP-N-acetylmuramoyl-L-alanyl-gamma-D-glutamyl-meso-2,6-diaminopimeloyl-D-alanyl-D-alanine:undecaprenyl-phosphate phospho-N-acetylmuramoyl-pentapeptide-transferase | UDP-N-acetylmuramoyl-L-alanyl-D-glutamyl-6-carboxy-L-lysyl-D-alanyl-D-alanine + ditrans,octacis-undecaprenyl phosphate ⇌ N-acetylmuramoyl-L-alanyl-D-glutamyl-meso-2,6-diaminopimelyl-D-alanyl-D-alanine-diphosphoundecaprenol + UMP(2-) | intracellular | 2.7.8.13 | MetaCyc_BU219_MONOMER | -
MNXR5251_i: UDP-N-acetylmuramoyl-L-alanyl-D-glutamyl-meso-2,6-diaminoheptanedioate:D-alanyl-D-alanine ligase(ADP-forming) | H(+) + UDP-N-acetylmuramoyl-L-alanyl-D-glutamyl-6-carboxy-L-lysyl-D-alanyl-D-alanine + ADP + phosphate ⇌ UDP-N-acetylmuramoyl-L-alanyl-D-gamma-glutamyl-meso-2,6-diaminoheptanedioate(4-) + ATP + D-alanyl-D-alanine | intracellular | 6.3.2.10, 6.3.2.15 | MetaCyc_BU220_MONOMER | -
MNXR5186_i: UDP-N-acetylmuramoyl-L-alanyl-D-glutamate:(L)-meso-2,6-diaminoheptanedioate gamma-ligase (ADP-forming) | H(+) + UDP-N-acetylmuramoyl-L-alanyl-D-gamma-glutamyl-meso-2,6-diaminoheptanedioate(4-) + ADP + phosphate ⇌ ATP + meso-2,6-diaminopimelic acid dizwitterion + UDP-N-acetylmuramoyl-L-alanyl-D-glutamate(4-) | intracellular | 6.3.2.13 | MetaCyc_BU221_MONOMER | -
MNXR5205_i: UDP-N-acetylmuramoyl-L-alanine:D-glutamate ligase(ADP-forming) | H(+) + ADP + phosphate + UDP-N-acetylmuramoyl-L-alanyl-D-glutamate(4-) ⇌ UDP-N-acetylmuramoyl-L-alaninate(3-) + ATP + D-glutamate | intracellular | 6.3.2.9 | MetaCyc_BU218_MONOMER | -

Genes: MetaCyc_BU045_MONOMER, MetaCyc_BU216_MONOMER, MetaCyc_BU386_MONOMER, MetaCyc_BU219_MONOMER, MetaCyc_BU215_MONOMER, MetaCyc_BU218_MONOMER, MetaCyc_BU220_MONOMER, MetaCyc_BU221_MONOMER